One subsystem of pairedModel_5D01_Kbase.sbml_C1R06_Kbase (ashi198/FBA_analysis), a genome-scale metabolic model of an organism or community that the file does not name: 253 reactions (part 1 of 2).
The model file names no subsystems; reactions are grouped by the subsystem or pathway that their identifiers have in BiGG, VMH, KEGG or MetaCyc, so a group may be only a fragment of its pathway.

reaction | equation | compartment | EC | gene rule | PMID
TRANS RXNBWI 115401cemaizeexpOH | H2O [extracellular space] ⇌ H2O [cytosol_0] | several | - | - | -
phosphate transporting ATPase | ATP [cytosol_0] + H2O [cytosol_0] + Phosphate [extracellular space] → H plus [cytosol_0] + ADP [cytosol_0] + 2 Phosphate [cytosol_0] | several | - | - | -
hydrogenase ubiquinone 8 2 protons periplasm | 2 H plus [cytosol_0] + H2 [cytosol_0] + Ubiquinone 8 [cytosol_0] → 2 H plus [extracellular space] + Ubiquinol 8 [cytosol_0] | several | - | - | -
Transport of dicarboxylates extracellular | H plus [extracellular space] + Fumarate [extracellular space] → H plus [cytosol_0] + Fumarate [cytosol_0] | several | - | - | -
formate dehydrogenase quinone 8 2 protons | 3 H plus [cytosol_0] + Ubiquinone 8 [cytosol_0] + Formate [cytosol_0] → 2 H plus [extracellular space] + CO2 [cytosol_0] + Ubiquinol 8 [cytosol_0] | several | - | - | -
NADP transhydrogenase periplasm | 2 H plus [extracellular space] + NADH [cytosol_0] + NADP [cytosol_0] → 2 H plus [cytosol_0] + NAD [cytosol_0] + NADPH [cytosol_0] | several | - | - | -
NADH dehydrogenase ubiquinone 8 35 protons | 4.5 H plus [cytosol_0] + NADH [cytosol_0] + Ubiquinone 8 [cytosol_0] → 3.5 H plus [extracellular space] + NAD [cytosol_0] + Ubiquinol 8 [cytosol_0] | several | - | - | -
F1 ATPase | ADP [cytosol_0] + Phosphate [cytosol_0] + 4 H plus [extracellular space] ⇌ 3 H plus [cytosol_0] + ATP [cytosol_0] + H2O [cytosol_0] | several | - | - | -
TRANS RXNBWI 115525cemaizeexpNA plus | H plus [cytosol_0] + Na plus [extracellular space] ⇌ H plus [extracellular space] + Na plus [cytosol_0] | several | - | - | -
Nitrate reductase cytochrome c type 2 protons translocated | 3 H plus [extracellular space] + Nitrate [cytosol_0] + Cytochrome C red [cytosol_0] → H2O [cytosol_0] + Nitrite [cytosol_0] + Cytochrome C ox [cytosol_0] | several | - | - | -
Transport of succinate extracellular | H plus [extracellular space] + Succinate [extracellular space] ⇌ H plus [cytosol_0] + Succinate [cytosol_0] | several | - | - | -
Nitrate reductase Menaquinol 8 periplasm | 2 H plus [cytosol_0] + Menaquinol 8 [cytosol_0] + Nitrate [cytosol_0] → 2 H plus [extracellular space] + H2O [cytosol_0] + Nitrite [cytosol_0] + Menaquinone 8 [cytosol_0] | several | - | - | -
TRANS RXN 3ce | H plus [extracellular space] + K plus [extracellular space] ⇌ H plus [cytosol_0] + K plus [cytosol_0] | several | - | - | -
Nitrate reductase Ubiquinol 8 periplasm | 2 H plus [cytosol_0] + Ubiquinol 8 [cytosol_0] + Nitrate [cytosol_0] → 2 H plus [extracellular space] + H2O [cytosol_0] + Ubiquinone 8 [cytosol_0] + Nitrite [cytosol_0] | several | - | - | -
TRANS RXNBWI 115637cemaizeexpL ALPHA ALANINE | H plus [extracellular space] + L Alanine [extracellular space] ⇌ H plus [cytosol_0] + L Alanine [cytosol_0] | several | - | - | -
Alanine Sodium symporter | Na plus [extracellular space] + L Alanine [extracellular space] ⇌ L Alanine [cytosol_0] + Na plus [cytosol_0] | several | - | - | -
Na plus glutamate symport | L Glutamate [extracellular space] + Na plus [extracellular space] ⇌ L Glutamate [cytosol_0] + Na plus [cytosol_0] | several | - | - | -
TRANS RXNBWI 115637cemaizeexpGLT | H plus [extracellular space] + L Glutamate [extracellular space] ⇌ H plus [cytosol_0] + L Glutamate [cytosol_0] | several | - | - | -
cytochrome bd oxidase 2 protons translocated | 4 H plus [cytosol_0] + 0.5 O2 [cytosol_0] + cytochrome bd red [cytosol_0] → 2 H plus [extracellular space] + H2O [cytosol_0] + cytochrome bd ox [cytosol_0] | several | - | - | -
TRANS RXN 206ce | H plus [extracellular space] + XAN [extracellular space] ⇌ H plus [cytosol_0] + XAN [cytosol_0] | several | - | - | -
phosphate ABC transporter permease protein | PPi [cytosol_0] + H plus [cytosol_0] → H plus [extracellular space] + PPi [extracellular space] | several | - | - | -
D alanine transport via proton symport | H plus [extracellular space] + D Alanine [extracellular space] ⇌ H plus [cytosol_0] + D Alanine [cytosol_0] | several | - | - | -
cytochrome oxidase bo3 ubiquinol 8 25 protons | 2.5 H plus [cytosol_0] + Ubiquinol 8 [cytosol_0] + 0.5 O2 [cytosol_0] → 2.5 H plus [extracellular space] + H2O [cytosol_0] + Ubiquinone 8 [cytosol_0] | several | - | - | -
ZN2t4 | H plus [extracellular space] + K plus [extracellular space] + Zn2 plus [cytosol_0] ⇌ H plus [cytosol_0] + K plus [cytosol_0] + Zn2 plus [extracellular space] | several | - | - | -
zinc transport via ABC system | ATP [cytosol_0] + H2O [cytosol_0] + Zn2 plus [extracellular space] → H plus [cytosol_0] + ADP [cytosol_0] + Phosphate [cytosol_0] + Zn2 plus [cytosol_0] | several | - | - | -
Inorganic phosphate transporter | H plus [cytosol_0] + Phosphate [cytosol_0] → H plus [extracellular space] + Phosphate [extracellular space] | several | - | - | -
cadminum transport out via antiport | H plus [extracellular space] + Cd2 plus [cytosol_0] + K plus [extracellular space] ⇌ H plus [cytosol_0] + Cd2 plus [extracellular space] + K plus [cytosol_0] | several | - | - | -
cytochrome oxidase bd menaquinol 8 2 protons periplasm | 2 H plus [cytosol_0] + 0.5 O2 [cytosol_0] + Menaquinol 8 [cytosol_0] → 2 H plus [extracellular space] + H2O [cytosol_0] + Menaquinone 8 [cytosol_0] | several | - | - | -
sulfate transport in via proton symport | H plus [extracellular space] + Sulfate [extracellular space] ⇌ H plus [cytosol_0] + Sulfate [cytosol_0] | several | - | - | -
cytochrome c oxidase H plus e 2 | 6 H plus [cytosol_0] + 0.5 O2 [cytosol_0] + 2 Cytochrome c2 plus [cytosol_0] → 4 H plus [extracellular space] + H2O [cytosol_0] + 2 Cytochrome c3 plus [cytosol_0] | several | - | - | -
TRANS RXN 99cp | H plus [extracellular space] + Choline [extracellular space] ⇌ H plus [cytosol_0] + Choline [cytosol_0] | several | - | - | -
Uracil permease | H plus [extracellular space] + Uracil [extracellular space] ⇌ H plus [cytosol_0] + Uracil [cytosol_0] | several | - | - | -
L lysine transport out via proton antiport reversible | H plus [extracellular space] + L Lysine [cytosol_0] ⇌ H plus [cytosol_0] + L Lysine [extracellular space] | several | - | - | -
ATP phosphohydrolase polar amino acid importing | ATP [cytosol_0] + H2O [cytosol_0] + L Lysine [extracellular space] → H plus [cytosol_0] + ADP [cytosol_0] + Phosphate [cytosol_0] + L Lysine [cytosol_0] | several | - | - | -
TRANS RXNBWI 115637cemaizeexpMET | H plus [extracellular space] + L Methionine [extracellular space] ⇌ H plus [cytosol_0] + L Methionine [cytosol_0] | several | - | - | -
riboflavin transport in via proton symport | H plus [extracellular space] + Riboflavin [extracellular space] ⇌ H plus [cytosol_0] + Riboflavin [cytosol_0] | several | - | - | -
TRANS RXNBWI 115637cemaizeexpGLN | H plus [extracellular space] + L Glutamine [extracellular space] ⇌ H plus [cytosol_0] + L Glutamine [cytosol_0] | several | - | - | -
TRANS RXNBWI 115637cemaizeexpVAL | H plus [extracellular space] + L Valine [extracellular space] ⇌ H plus [cytosol_0] + L Valine [cytosol_0] | several | - | - | -
folate transport via proton simport | H plus [extracellular space] + Folate [extracellular space] ⇌ H plus [cytosol_0] + Folate [cytosol_0] | several | - | - | -
S adenosylmethionine permease SAM3 | H plus [extracellular space] + S Adenosyl L methionine [extracellular space] ⇌ H plus [cytosol_0] + S Adenosyl L methionine [cytosol_0] | several | - | - | -
spermidine transport in via proton antiport | H plus [extracellular space] + Spermidine [cytosol_0] ⇌ H plus [cytosol_0] + Spermidine [extracellular space] | several | - | - | -
Biotin uptake | H plus [extracellular space] + BIOT [extracellular space] ⇌ H plus [cytosol_0] + BIOT [cytosol_0] | several | - | - | -
TRANS RXNBWI 115637cemaizeexpGLY | H plus [extracellular space] + Glycine [extracellular space] ⇌ H plus [cytosol_0] + Glycine [cytosol_0] | several | - | - | -
TRANS RXNBWI 115637cemaizeexpILE | H plus [extracellular space] + L Isoleucine [extracellular space] ⇌ H plus [cytosol_0] + L Isoleucine [cytosol_0] | several | - | - | -
TRANS RXNBWI 115637cemaizeexpL ASPARTATE | H plus [extracellular space] + L Aspartate [extracellular space] ⇌ H plus [cytosol_0] + L Aspartate [cytosol_0] | several | - | - | -
TRANS RXNBWI 115637cemaizeexpLEU | H plus [extracellular space] + L Leucine [extracellular space] ⇌ H plus [cytosol_0] + L Leucine [cytosol_0] | several | - | - | -
TRANS RXNBWI 115637cemaizeexpPHE | H plus [extracellular space] + L Phenylalanine [extracellular space] ⇌ H plus [cytosol_0] + L Phenylalanine [cytosol_0] | several | - | - | -
TRANS RXNBWI 115637cemaizeexpASN | H plus [extracellular space] + L Asparagine [extracellular space] ⇌ H plus [cytosol_0] + L Asparagine [cytosol_0] | several | - | - | -
TRANS RXNBWI 115637cemaizeexpHIS | H plus [extracellular space] + L Histidine [extracellular space] ⇌ H plus [cytosol_0] + L Histidine [cytosol_0] | several | - | - | -
TRANS RXNBWI 115637cemaizeexpTYR | H plus [extracellular space] + L Tyrosine [extracellular space] ⇌ H plus [cytosol_0] + L Tyrosine [cytosol_0] | several | - | - | -
TRANS RXNBWI 115637cemaizeexpTRP | H plus [extracellular space] + L Tryptophan [extracellular space] ⇌ H plus [cytosol_0] + L Tryptophan [cytosol_0] | several | - | - | -
Thiamine transporter | H plus [extracellular space] + Thiamin [extracellular space] ⇌ H plus [cytosol_0] + Thiamin [cytosol_0] | several | - | - | -
TRANS RXNBWI 115637cemaizeexpPRO | H plus [extracellular space] + L Proline [extracellular space] ⇌ H plus [cytosol_0] + L Proline [cytosol_0] | several | - | - | -
TRANS RXNBWI 115637cemaizeexpARG | H plus [extracellular space] + L Arginine [extracellular space] ⇌ H plus [cytosol_0] + L Arginine [cytosol_0] | several | - | - | -
arginineornithine antiporter periplasm | Ornithine [cytosol_0] + L Arginine [extracellular space] ⇌ Ornithine [extracellular space] + L Arginine [cytosol_0] | several | - | - | -
ornithine transport via ABC system | ATP [cytosol_0] + H2O [cytosol_0] + Ornithine [extracellular space] → H plus [cytosol_0] + ADP [cytosol_0] + Phosphate [cytosol_0] + Ornithine [cytosol_0] | several | - | - | -
TRANS RXNBWI 115637cemaizeexpCYS | H plus [extracellular space] + L Cysteine [extracellular space] ⇌ H plus [cytosol_0] + L Cysteine [cytosol_0] | several | - | - | -
Transport of putrescine extracellular | H plus [extracellular space] + Putrescine [extracellular space] ⇌ H plus [cytosol_0] + Putrescine [cytosol_0] | several | - | - | -
TRANS RXNBWI 115637cemaizeexpTHR | H plus [extracellular space] + L Threonine [extracellular space] ⇌ H plus [cytosol_0] + L Threonine [cytosol_0] | several | - | - | -
ABC 5 RXNcp | ATP [cytosol_0] + H2O [cytosol_0] + Cbl [extracellular space] ⇌ H plus [cytosol_0] + ADP [cytosol_0] + Phosphate [cytosol_0] + Cbl [cytosol_0] | several | - | - | -
Pantothenate reversible transport via proton symport | H plus [extracellular space] + PAN [extracellular space] ⇌ H plus [cytosol_0] + PAN [cytosol_0] | several | - | - | -
TRANS RXNBWI 115637cemaizeexpSER | H plus [extracellular space] + L Serine [extracellular space] ⇌ H plus [cytosol_0] + L Serine [cytosol_0] | several | - | - | -
calcium transport inout via proton antiporter | H plus [cytosol_0] + Ca2 plus [extracellular space] → H plus [extracellular space] + Ca2 plus [cytosol_0] | several | - | - | -
Chlorideproton antiport | H plus [cytosol_0] + 2 Cl [extracellular space] → H plus [extracellular space] + 2 Cl [cytosol_0] | several | - | - | -
spermidine transport via ABC system | ATP [cytosol_0] + H2O [cytosol_0] + Spermidine [extracellular space] → H plus [cytosol_0] + ADP [cytosol_0] + Phosphate [cytosol_0] + Spermidine [cytosol_0] | several | - | - | -
TRANS RXN 187ce | K plus [cytosol_0] → K plus [extracellular space] | several | - | - | -
cytochrome bd reductase ubiquinol 2 protons | Ubiquinol 8 [cytosol_0] + cytochrome bd ox [cytosol_0] → 2 H plus [extracellular space] + Ubiquinone 8 [cytosol_0] + cytochrome bd red [cytosol_0] | several | - | - | -
phosphate transport inout via three Na plus symporter | 3 Na plus [extracellular space] + Phosphate [extracellular space] → Phosphate [cytosol_0] + 3 Na plus [cytosol_0] | several | - | - | -
TRANS RXNAVI 26568ce | O2 [extracellular space] → O2 [cytosol_0] | several | - | - | -
CO2 transporter via diffusion | CO2 [extracellular space] ⇌ CO2 [cytosol_0] | several | - | - | -
D glucose transport via PEP Pyr PTS | Phosphoenolpyruvate [cytosol_0] + D Glucose [extracellular space] → Pyruvate [cytosol_0] + D glucose 6 phosphate [cytosol_0] | several | - | - | -
Lead Pb plus 2 ABC transporter | ATP [cytosol_0] + H2O [cytosol_0] + Pb [cytosol_0] → H plus [cytosol_0] + ADP [cytosol_0] + Phosphate [cytosol_0] + Pb [extracellular space] | several | - | - | -
D xylose transport via ABC system | ATP [cytosol_0] + H2O [cytosol_0] + Xylose [extracellular space] → H plus [cytosol_0] + ADP [cytosol_0] + Phosphate [cytosol_0] + Xylose [cytosol_0] | several | - | - | -
Cadmium translocating P type ATPase | ATP [cytosol_0] + H2O [cytosol_0] + Cd2 plus [cytosol_0] → H plus [cytosol_0] + ADP [cytosol_0] + Phosphate [cytosol_0] + Cd2 plus [extracellular space] | several | - | - | -
Urea ABC transport | ATP [cytosol_0] + H2O [cytosol_0] + Urea [extracellular space] → H plus [cytosol_0] + ADP [cytosol_0] + Phosphate [cytosol_0] + Urea [cytosol_0] | several | - | - | -
nonpolar amino acid transporting ATPase | ATP [cytosol_0] + H2O [cytosol_0] + L Leucine [extracellular space] → H plus [cytosol_0] + ADP [cytosol_0] + Phosphate [cytosol_0] + L Leucine [cytosol_0] | several | - | - | -
oligopeptide transporting ATPase | ATP [cytosol_0] + H2O [cytosol_0] + Cys Gly [extracellular space] → H plus [cytosol_0] + ADP [cytosol_0] + Phosphate [cytosol_0] + Cys Gly [cytosol_0] | several | - | - | -
TRANS RXN 173ce | NH3 [extracellular space] ⇌ NH3 [cytosol_0] | several | - | - | -
nickel transport via ABC system | ATP [cytosol_0] + H2O [cytosol_0] + Ni2 plus [extracellular space] → H plus [cytosol_0] + ADP [cytosol_0] + Phosphate [cytosol_0] + Ni2 plus [cytosol_0] | several | - | - | -
ATP phosphohydrolase polar amino acid importing | ATP [cytosol_0] + H2O [cytosol_0] + L Histidine [extracellular space] → H plus [cytosol_0] + ADP [cytosol_0] + Phosphate [cytosol_0] + L Histidine [cytosol_0] | several | - | - | -
ATP phosphohydrolase taurine importing | ATP [cytosol_0] + H2O [cytosol_0] + Taurine [extracellular space] → H plus [cytosol_0] + ADP [cytosol_0] + Phosphate [cytosol_0] + Taurine [cytosol_0] | several | - | - | -
Butyro betaine ABC transport | ATP [cytosol_0] + H2O [cytosol_0] + Butyro betaine [extracellular space] → H plus [cytosol_0] + ADP [cytosol_0] + Phosphate [cytosol_0] + Butyro betaine [cytosol_0] | several | - | - | -
putrescine transport via ABC system | ATP [cytosol_0] + H2O [cytosol_0] + Putrescine [extracellular space] → H plus [cytosol_0] + ADP [cytosol_0] + Phosphate [cytosol_0] + Putrescine [cytosol_0] | several | - | - | -
L asparagine transport via ABC system periplasm | ATP [cytosol_0] + H2O [cytosol_0] + L Asparagine [extracellular space] → H plus [cytosol_0] + ADP [cytosol_0] + Phosphate [cytosol_0] + L Asparagine [cytosol_0] | several | - | - | -
Heme transport via ABC system | ATP [cytosol_0] + H2O [cytosol_0] + Heme [extracellular space] → H plus [cytosol_0] + ADP [cytosol_0] + Phosphate [cytosol_0] + Heme [cytosol_0] | several | - | - | -
ATP phosphohydrolase polar amino acid importing | ATP [cytosol_0] + H2O [cytosol_0] + L Aspartate [extracellular space] → H plus [cytosol_0] + ADP [cytosol_0] + Phosphate [cytosol_0] + L Aspartate [cytosol_0] | several | - | - | -
monosaccharide transporting ATPase | ATP [cytosol_0] + H2O [cytosol_0] + Thyminose [extracellular space] → H plus [cytosol_0] + ADP [cytosol_0] + Phosphate [cytosol_0] + Thyminose [cytosol_0] | several | - | - | -
TRANS RXNAVI 26732cebrachyexpCPD 3609 | ATP [cytosol_0] + H2O [cytosol_0] + Maltose [extracellular space] → H plus [cytosol_0] + ADP [cytosol_0] + Phosphate [cytosol_0] + Maltose [cytosol_0] | several | - | - | -
ATP phosphohydrolase polar amino acid importing | ATP [cytosol_0] + H2O [cytosol_0] + L Glutamate [extracellular space] → H plus [cytosol_0] + ADP [cytosol_0] + Phosphate [cytosol_0] + L Glutamate [cytosol_0] | several | - | - | -
Glycine betaine transport via ABC system | ATP [cytosol_0] + H2O [cytosol_0] + BET [extracellular space] → H plus [cytosol_0] + ADP [cytosol_0] + Phosphate [cytosol_0] + BET [cytosol_0] | several | - | - | -
ATP phosphohydrolase ferric ion transporting | ATP [cytosol_0] + H2O [cytosol_0] + fe3 [extracellular space] → H plus [cytosol_0] + ADP [cytosol_0] + Phosphate [cytosol_0] + fe3 [cytosol_0] | several | - | - | -
nonpolar amino acid transporting ATPase | ATP [cytosol_0] + H2O [cytosol_0] + L Proline [extracellular space] → H plus [cytosol_0] + ADP [cytosol_0] + Phosphate [cytosol_0] + L Proline [cytosol_0] | several | - | - | -
phosphonate transporting ATPase | ATP [cytosol_0] + H2O [cytosol_0] + Phosphonate [extracellular space] → H plus [cytosol_0] + ADP [cytosol_0] + Phosphate [cytosol_0] + Phosphonate [cytosol_0] | several | - | - | -
cobalt Co plus 2 transport via diffusion extracellular to periplasm | Co2 plus [cytosol_0] ⇌ Co2 plus [extracellular space] | several | - | - | -
arsenobetaine transport in via ABC system | ATP [cytosol_0] + H2O [cytosol_0] + ARSENOBETAINE [extracellular space] → H plus [cytosol_0] + ADP [cytosol_0] + Phosphate [cytosol_0] + ARSENOBETAINE [cytosol_0] | several | - | - | -
Mercury Hg plus 2 ABC transporter periplasm | ATP [cytosol_0] + H2O [cytosol_0] + Hg2 plus [cytosol_0] → H plus [cytosol_0] + ADP [cytosol_0] + Phosphate [cytosol_0] + Hg2 plus [extracellular space] | several | - | - | -
Crotono betaine ABC transport | ATP [cytosol_0] + H2O [cytosol_0] + crotonobetaine [extracellular space] → H plus [cytosol_0] + ADP [cytosol_0] + Phosphate [cytosol_0] + crotonobetaine [cytosol_0] | several | - | - | -
nonpolar amino acid transporting ATPase | ATP [cytosol_0] + H2O [cytosol_0] + L Isoleucine [extracellular space] → H plus [cytosol_0] + ADP [cytosol_0] + Phosphate [cytosol_0] + L Isoleucine [cytosol_0] | several | - | - | -
Biotin ABC transporter | ATP [cytosol_0] + H2O [cytosol_0] + BIOT [extracellular space] → H plus [cytosol_0] + ADP [cytosol_0] + Phosphate [cytosol_0] + BIOT [cytosol_0] | several | - | - | -
ABC type manganese permease complex | ATP [cytosol_0] + H2O [cytosol_0] + Mn2 plus [extracellular space] → H plus [cytosol_0] + ADP [cytosol_0] + Phosphate [cytosol_0] + Mn2 plus [cytosol_0] | several | - | - | -
ATP phosphohydrolase polar amino acid importing | ATP [cytosol_0] + H2O [cytosol_0] + L Glutamine [extracellular space] → H plus [cytosol_0] + ADP [cytosol_0] + Phosphate [cytosol_0] + L Glutamine [cytosol_0] | several | - | - | -
nonpolar amino acid transporting ATPase | ATP [cytosol_0] + H2O [cytosol_0] + L Valine [extracellular space] → H plus [cytosol_0] + ADP [cytosol_0] + Phosphate [cytosol_0] + L Valine [cytosol_0] | several | - | - | -
Methanol diffusion | Methanol [extracellular space] ⇌ Methanol [cytosol_0] | several | - | - | -
thiamine transport via ABC system | ATP [cytosol_0] + H2O [cytosol_0] + Thiamin [extracellular space] → H plus [cytosol_0] + ADP [cytosol_0] + Phosphate [cytosol_0] + Thiamin [cytosol_0] | several | - | - | -
tungstate transport via ABC system periplasm | ATP [cytosol_0] + H2O [cytosol_0] + tungstate [extracellular space] → H plus [cytosol_0] + ADP [cytosol_0] + Phosphate [cytosol_0] + tungstate [cytosol_0] | several | - | - | -
TRANS RXNAVI 26732cebrachyexpGLYCEROL | ATP [cytosol_0] + H2O [cytosol_0] + Glycerol [extracellular space] → H plus [cytosol_0] + ADP [cytosol_0] + Phosphate [cytosol_0] + Glycerol [cytosol_0] | several | - | - | -
D alanyl D alanine DalaDala transport via ABC system periplasm | ATP [cytosol_0] + H2O [cytosol_0] + Ala [extracellular space] → H plus [cytosol_0] + ADP [cytosol_0] + Phosphate [cytosol_0] + Ala [cytosol_0] | several | - | - | -
Nicotinate transport Plasma membrane | Niacin [extracellular space] ⇌ Niacin [cytosol_0] | several | - | - | -
Pyridoxal transport | Pyridoxal [extracellular space] ⇌ Pyridoxal [cytosol_0] | several | - | - | -
1 2 diacylglycerol transport via flipping periplasm to cytoplasm n C18 0 | 1 2 Diacyl sn glycerol dioctadecanoyl [extracellular space] → 1 2 Diacyl sn glycerol dioctadecanoyl [cytosol_0] | several | - | - | -
TRANS RXNBWI 115401cemaizeexpOH | H2O [extracellular space] ⇌ H2O [cytosol_0] | several | - | - | -
phosphate transporting ATPase | ATP [cytosol_0] + H2O [cytosol_0] + Phosphate [extracellular space] → H plus [cytosol_0] + ADP [cytosol_0] + 2 Phosphate [cytosol_0] | several | - | - | -
hydrogenase ubiquinone 8 2 protons periplasm | 2 H plus [cytosol_0] + H2 [cytosol_0] + Ubiquinone 8 [cytosol_0] → 2 H plus [extracellular space] + Ubiquinol 8 [cytosol_0] | several | - | - | -
Transport of dicarboxylates extracellular | H plus [extracellular space] + Fumarate [extracellular space] → H plus [cytosol_0] + Fumarate [cytosol_0] | several | - | - | -
F1 ATPase | ADP [cytosol_0] + Phosphate [cytosol_0] + 4 H plus [extracellular space] ⇌ 3 H plus [cytosol_0] + ATP [cytosol_0] + H2O [cytosol_0] | several | - | - | -
TRANS RXNBWI 115525cemaizeexpNA plus | H plus [cytosol_0] + Na plus [extracellular space] ⇌ H plus [extracellular space] + Na plus [cytosol_0] | several | - | - | -
NADP transhydrogenase periplasm | 2 H plus [extracellular space] + NADP [cytosol_0] + NADH [cytosol_0] → 2 H plus [cytosol_0] + NADPH [cytosol_0] + NAD [cytosol_0] | several | - | - | -
Nitrate reductase Menaquinol 8 periplasm | 2 H plus [cytosol_0] + Menaquinol 8 [cytosol_0] + Nitrate [cytosol_0] → 2 H plus [extracellular space] + H2O [cytosol_0] + Nitrite [cytosol_0] + Menaquinone 8 [cytosol_0] | several | - | - | -
Nitrate reductase cytochrome c type 2 protons translocated | 3 H plus [extracellular space] + Nitrate [cytosol_0] + Cytochrome C red [cytosol_0] → H2O [cytosol_0] + Nitrite [cytosol_0] + Cytochrome C ox [cytosol_0] | several | - | - | -
Transport of succinate extracellular | H plus [extracellular space] + Succinate [extracellular space] ⇌ H plus [cytosol_0] + Succinate [cytosol_0] | several | - | - | -
Nitrate reductase Ubiquinol 8 periplasm | 2 H plus [cytosol_0] + Ubiquinol 8 [cytosol_0] + Nitrate [cytosol_0] → 2 H plus [extracellular space] + H2O [cytosol_0] + Ubiquinone 8 [cytosol_0] + Nitrite [cytosol_0] | several | - | - | -
TRANS RXNBWI 115572cemaizeexpINOSINE | H plus [extracellular space] + Inosine [extracellular space] ⇌ H plus [cytosol_0] + Inosine [cytosol_0] | several | - | - | -
L lactate reversible transport via proton symport | H plus [cytosol_0] + L Lactate [cytosol_0] → H plus [extracellular space] + L Lactate [extracellular space] | several | - | - | -
Transport of cytidine extracellular | H plus [extracellular space] + Cytidine [extracellular space] ⇌ H plus [cytosol_0] + Cytidine [cytosol_0] | several | - | - | -
phosphate ABC transporter permease protein | PPi [cytosol_0] + H plus [cytosol_0] → H plus [extracellular space] + PPi [extracellular space] | several | - | - | -

Subsystem: Transport